One subsystem of AGORA2 Ruminiclostridium thermocellum DSM 1313, a genome-scale metabolic model of Ruminiclostridium thermocellum DSM 1313, version 2.01: 110 reactions and 114 genes.

reaction | equation | compartment | EC | gene rule | PMID
Demand for ATP, Cytosolic | ATP + H2O → ADP + H+ + phosphate | cytosol | - | - | -
DNA replication | → DNA replication | cytosol | - | CLO1313_RS00015 and CLO1313_RS15385 and CLO1313_RS05075 and CLO1313_RS08440 and CLO1313_RS00035 and (CLO1313_RS01250 or CLO1313_RS03265) and unknown gene and CLO1313_RS07745 and CLO1313_RS08900 and unknown gene and CLO1313_RS09720 and CLO1313_RS14230 and (CLO1313_RS04625 or CLO1313_RS08475 or CLO1313_RS14475) and CLO1313_RS14040 and unknown gene and CLO1313_RS07750 and CLO1313_RS05975 and CLO1313_RS06705 and (CLO1313_RS06550 or CLO1313_RS07225) and CLO1313_RS06000 and CLO1313_RS00010 and CLO1313_RS09725 and CLO1313_RS02105 | -
Protein biosynthesis | → Protein biosynthesis | cytosol | - | CLO1313_RS03875 and CLO1313_RS07350 and CLO1313_RS14470 and CLO1313_RS00060 and CLO1313_RS02340 and CLO1313_RS02390 and CLO1313_RS02315 and CLO1313_RS15430 and CLO1313_RS02285 and CLO1313_RS05000 and CLO1313_RS09625 and CLO1313_RS02350 and CLO1313_RS05265 and CLO1313_RS02255 and CLO1313_RS05240 and CLO1313_RS13235 and CLO1313_RS01635 and CLO1313_RS02335 and CLO1313_RS10955 and CLO1313_RS02320 and CLO1313_RS01605 and CLO1313_RS07965 and CLO1313_RS01600 and (CLO1313_RS06015 or CLO1313_RS11710) and CLO1313_RS08430 and CLO1313_RS02260 and (CLO1313_RS11715 or CLO1313_RS06010) and CLO1313_RS05200 and CLO1313_RS14890 and CLO1313_RS01630 and CLO1313_RS13835 and CLO1313_RS02275 and CLO1313_RS10495 and CLO1313_RS02345 and CLO1313_RS02310 and unknown gene and CLO1313_RS02400 and CLO1313_RS02395 and CLO1313_RS02385 and CLO1313_RS02330 and CLO1313_RS14480 and CLO1313_RS02325 and CLO1313_RS10215 and CLO1313_RS12435 and CLO1313_RS02265 and CLO1313_RS09125 and CLO1313_RS04635 and CLO1313_RS10505 and CLO1313_RS10210 and CLO1313_RS14880 and CLO1313_RS07255 and unknown gene and CLO1313_RS07580 and CLO1313_RS01610 and CLO1313_RS02295 and (CLO1313_RS11705 or CLO1313_RS06020) and CLO1313_RS13995 and CLO1313_RS01580 and CLO1313_RS06045 and CLO1313_RS06150 and CLO1313_RS02280 and CLO1313_RS07370 and unknown genes and CLO1313_RS07755 and (CLO1313_RS04725 or CLO1313_RS11720) and CLO1313_RS02410 and CLO1313_RS02290 and CLO1313_RS05270 and CLO1313_RS02355 and CLO1313_RS05980 and CLO1313_RS04720 and CLO1313_RS02270 and CLO1313_RS12440 and CLO1313_RS02300 and CLO1313_RS02305 and CLO1313_RS14370 | -
RNA transcription | → RNA transcription | cytosol | - | CLO1313_RS02405 and (CLO1313_RS12555 or CLO1313_RS12870 or CLO1313_RS15215) and unknown gene and CLO1313_RS15425 and CLO1313_RS15210 and CLO1313_RS04405 and CLO1313_RS06530 and CLO1313_RS06210 and CLO1313_RS06710 and CLO1313_RS01620 and CLO1313_RS07365 and CLO1313_RS01615 and unknown gene | -
Boundary reactions, cytosol, leaves the system: 4-Hydroxy-benzyl alcohol; 5-deoxyribose; Biotin; L-homocysteine; teichuronic acid (GlcA + GalNac, 45 repeating unit).
Boundary reactions, extracellular space, both ways: 1,2-Diacyl-sn-glycerol (dioctadecanoyl, n-C18:0); meso-2,6-Diaminoheptanedioate; L-cysteate(1-); Acetate; Acetaldehyde; Adenosylcobalamin; L-alanine; L-alanyl-L-aspartate; L-alanyl-L-glutamine; L-alanyl-L-glutamate; L-alanylglycine; L-alanyl-L-histidine; L-alanyl-L-leucine; L-alanyl-L-threonine; L-arabinose; Arabinotriose; Biotin; butanesulfonate; benzoate; Benzamide; calcium(2+); Cob(I)alamin; Cob(II)alamin; Cadmium; cellobiose; Cellotetrose; Cellulose, chain length 500 glc_D assumed, DOI: 10.1002/anie.200460587; L-cysteinylglycine; Chloride; Carbon dioxide; Co2+; Cu2+; Cytidine; 2-deoxy-D-ribose; ethanesulfonate; Ethanol; Fe2+; Fe3+; Folate; Formate; D-glucose; L-glutamine; Glycyl-L-asparagine; Glycyl-L-aspartate; Gly-Cys; Glycyl-L-glutamine; Glycyl-L-glutamate; Glycylleucine; Glycyl-L-methionine; Glycylphenylalanine; Glycylproline; Glycyl-L-tyrosine; proton; Hydrogen; Water; hexanesulfonate; Hg2+; Hypoxanthine; Isethionic acid; potassium; L-lactate; L-leucine; Maltose; Maltohexaose; maltotriose; D-Methionine; L-methionine; L-methionyl-L-alanine; L-methionine-R-sulfoxide; L-Methionine Sulfoxide; magnesium; Mn2+; 3-(n-Morpholino)Propanesulfonic Acid; Menaquinone 7; methanesulfonate; Sodium; Ammonium; NMN; Nitrate; O2; octadecanoate (n-C18:0); Lead; Protoheme; hydrogenphosphate; Diphosphate; Phenylpropanoate; L-proline; Putrescine; D-ribose; Riboflavin; sulfate; Spermidine; Succinate; sulfoacetate; Taurine; Thiamin; L-threonine; thiosulfate(2-); Zinc.
Boundary reactions, cytosol, both ways: Produced biomass; Peptidoglycan polymer (n-1 subunits).

Genes: CLO1313_RS00015, CLO1313_RS15385, CLO1313_RS05075, CLO1313_RS08440, CLO1313_RS00035, CLO1313_RS01250, CLO1313_RS03265, CLO1313_RS07745, CLO1313_RS08900, CLO1313_RS09720, CLO1313_RS14230, CLO1313_RS04625, CLO1313_RS08475, CLO1313_RS14475, CLO1313_RS14040, CLO1313_RS07750, CLO1313_RS05975, CLO1313_RS06705, CLO1313_RS06550, CLO1313_RS07225, CLO1313_RS06000, CLO1313_RS00010, CLO1313_RS09725, CLO1313_RS02105, CLO1313_RS03875, CLO1313_RS07350, CLO1313_RS14470, CLO1313_RS00060, CLO1313_RS02340, CLO1313_RS02390, CLO1313_RS02315, CLO1313_RS15430, CLO1313_RS02285, CLO1313_RS05000, CLO1313_RS09625, CLO1313_RS02350, CLO1313_RS05265, CLO1313_RS02255, CLO1313_RS05240, CLO1313_RS13235, CLO1313_RS01635, CLO1313_RS02335, CLO1313_RS10955, CLO1313_RS02320, CLO1313_RS01605, CLO1313_RS07965, CLO1313_RS01600, CLO1313_RS06015, CLO1313_RS11710, CLO1313_RS08430, CLO1313_RS02260, CLO1313_RS11715, CLO1313_RS06010, CLO1313_RS05200, CLO1313_RS14890, CLO1313_RS01630, CLO1313_RS13835, CLO1313_RS02275, CLO1313_RS10495, CLO1313_RS02345, CLO1313_RS02310, CLO1313_RS02400, CLO1313_RS02395, CLO1313_RS02385, CLO1313_RS02330, CLO1313_RS14480, CLO1313_RS02325, CLO1313_RS10215, CLO1313_RS12435, CLO1313_RS02265, CLO1313_RS09125, CLO1313_RS04635, CLO1313_RS10505, CLO1313_RS10210, CLO1313_RS14880, CLO1313_RS07255, CLO1313_RS07580, CLO1313_RS01610, CLO1313_RS02295, CLO1313_RS11705, CLO1313_RS06020, CLO1313_RS13995, CLO1313_RS01580, CLO1313_RS06045, CLO1313_RS06150, CLO1313_RS02280, CLO1313_RS07370, CLO1313_RS07755, CLO1313_RS04725, CLO1313_RS11720, CLO1313_RS02410, CLO1313_RS02290, CLO1313_RS05270, CLO1313_RS02355, CLO1313_RS05980, CLO1313_RS04720, CLO1313_RS02270, CLO1313_RS12440, CLO1313_RS02300, CLO1313_RS02305, CLO1313_RS14370, CLO1313_RS02405, CLO1313_RS12555, CLO1313_RS12870, CLO1313_RS15215, CLO1313_RS15425, CLO1313_RS15210, CLO1313_RS04405, CLO1313_RS06530, CLO1313_RS06210, CLO1313_RS06710, CLO1313_RS01620, CLO1313_RS07365, CLO1313_RS01615

Subsystem: Exchange/demand reaction